Cardiolipin Biosynthesis CL(a-13:0/i-14:0/i-19:0/i-20:0) (SMP0046146, PW047052)

Organism: Homo sapiens
Category: Disease

Description:
Cardiolipin (CL) is an important component of the inner mitochondrial membrane where it constitutes about 20% of the total lipid composition. It is essential for the optimal function of numerous enzymes that are involved in mitochondrial energy metabolism. (Wikipedia) Cardiolipin biosynthesis occurs mainly in the mitochondria, but there also exists an alternative synthesis route for CDP-diacylglycerol that takes place in the endoplasmic reticulum. This second route may supplement this pathway. All membrane-localized enzymes are coloured dark green in the image. First, dihydroxyacetone phosphate (or glycerone phosphate) from glycolysis is used by the cytosolic enzyme glycerol-3-phosphate dehydrogenase [NAD(+)] to synthesize sn-glycerol 3-phosphate. Second, the mitochondrial outer membrane enzyme glycerol-3-phosphate acyltransferase esterifies an acyl-group to the sn-1 position of sn-glycerol 3-phosphate to form 1-acyl-sn-glycerol 3-phosphate (lysophosphatidic acid or LPA). Third, the enzyme 1-acyl-sn-glycerol-3-phosphate acyltransferase converts LPA into phosphatidic acid (PA or 1,2-diacyl-sn-glycerol 3-phosphate) by esterifying an acyl-group to the sn-2 position of the glycerol backbone. PA is then transferred to the inner mitochondrial membrane to continue cardiolipin synthesis. Fourth, magnesium-dependent phosphatidate cytidylyltransferase catalyzes the conversion of PA into CDP-diacylglycerol. Fifth, CDP-diacylglycerol--glycerol-3-phosphate 3-phosphatidyltransferase synthesizes phosphatidylglycerophosphate (PGP). Sixth, phosphatidylglycerophosphatase and protein-tyrosine phosphatase dephosphorylates PGP to form phosphatidylglycerol (PG). Last, cardiolipin synthase catalyzes the synthesis of cardiolipin by transferring a phosphatidyl group from a second CDP-diacylglycerol to PG. It requires a divalent metal cation cofactor. Newly synthesized cardiolipins undergo remodeling, a process carried out by the enzyme tafazzin. A mutated tafazzin gene disrupts this post-synthetic remodeling and causes Barth syndrome (BTHS), an X-linked human disease (PMID: 16973164). BTHS patients seem to lack acyl specificity and consequently, many potential cardiolipin species can exist (PMID: 16226238).

Proteins:
Phosphatidate cytidylyltransferase 2 (CDS2, O95674); Cardiolipin synthase (CRLS1, Q9UJA2); CDP-diacylglycerol--glycerol-3-phosphate 3-phosphatidyltransferase, mitochondrial (PGS1, Q32NB8); Glycerol-3-phosphate acyltransferase 1, mitochondrial (GPAM, Q9HCL2); Glycerol-3-phosphate dehydrogenase [NAD(+)], cytoplasmic (GPD1, P21695); Phosphatidylglycerophosphatase and protein-tyrosine phosphatase 1 (PTPMT1, Q8WUK0); 1-acyl-sn-glycerol-3-phosphate acyltransferase epsilon (AGPAT5, Q9NUQ2)

Metabolites:
Anteisotridecanoyl-CoA; CDP-DG(a-13:0/i-14:0); CDP-DG(i-19:0/i-20:0); CL(a-13:0/i-14:0/i-19:0/i-20:0); Coenzyme A; Cytidine monophosphate; Cytidine triphosphate; Dihydroxyacetone phosphate; Glycerol 3-phosphate; Hydrogen Ion; Isotetradecanoyl-CoA; LPA(a-13:0/0:0); NAD; NADH; PA(a-13:0/i-14:0); PG(a-13:0/i-14:0); PGP(a-13:0/i-14:0); Phosphate; Pyrophosphate; Water

Reactions:
1. NADH + Dihydroxyacetone phosphate + Hydrogen Ion => NAD + Glycerol 3-phosphate; enzyme: Glycerol-3-phosphate dehydrogenase [NAD(+)], cytoplasmic (GPD1)
2. Anteisotridecanoyl-CoA + Glycerol 3-phosphate => Coenzyme A + LPA(a-13:0/0:0); enzyme: Glycerol-3-phosphate acyltransferase 1, mitochondrial (GPAM)
3. LPA(a-13:0/0:0) + Isotetradecanoyl-CoA => Coenzyme A + PA(a-13:0/i-14:0); enzyme: 1-acyl-sn-glycerol-3-phosphate acyltransferase epsilon (AGPAT5)
4. Cytidine triphosphate + PA(a-13:0/i-14:0) => CDP-DG(a-13:0/i-14:0) + Pyrophosphate; enzyme: Phosphatidate cytidylyltransferase 2 (CDS2); EC 2.7.7.41
5. CDP-DG(a-13:0/i-14:0) + Glycerol 3-phosphate => Cytidine monophosphate + PGP(a-13:0/i-14:0); enzyme: CDP-diacylglycerol--glycerol-3-phosphate 3-phosphatidyltransferase, mitochondrial (PGS1); EC 2.7.8.5
6. Water + PGP(a-13:0/i-14:0) => PG(a-13:0/i-14:0) + Phosphate; enzyme: Phosphatidylglycerophosphatase and protein-tyrosine phosphatase 1 (PTPMT1)
7. CDP-DG(i-19:0/i-20:0) + PG(a-13:0/i-14:0) => Cytidine monophosphate + CL(a-13:0/i-14:0/i-19:0/i-20:0); enzyme: Cardiolipin synthase (CRLS1)

Linked pathways:
Glycolysis via Dihydroxyacetone phosphate

References:
PMID 16678169, PMID 21173190, PMID 22409430, PMID 18238778, PMID 16460752, PMID 24549054, PMID 7772607, PMID 14702039, PMID 17974005